Protein processing in endoplasmic reticulum - Diaphorobacter sp. JS3050
KEGG pathway dij04141
Organism: Diaphorobacter sp. JS3050 (Prokaryotes > Bacteria > Betaproteobacteria > Diaphorobacter)
The steps and any description are KEGG's general ones. This genome's genes are matched to them by orthology.
Only part of this genome's gene assignments is listed here.
Class: Genetic Information Processing > Folding, sorting and degradation

The endoplasmic reticulum (ER) is a subcellular organelle where proteins are folded with the help of lumenal chaperones. Newly synthesized peptides enter the ER via the sec61 pore and are glycosylated. Correctly folded proteins are packaged into transport vesicles that shuttle them to the Golgi complex. Misfolded proteins are retained within the ER lumen in complex with molecular chaperones. Proteins that are terminally misfolded bind to BiP and are directed toward degradation through the proteasome in a process called ER-associated degradation (ERAD). Accumulation of misfolded proteins in the ER causes ER stress and activates a signaling pathway called the unfolded protein response (UPR). In certain severe situations, however, the protective mechanisms activated by the UPR are not sufficient to restore normal ER function and cells die by apoptosis.

## Genes
  htpG (HND92_02810): molecular chaperone HtpG [K04079]
  HND92_13620: Hsp20/alpha crystallin family protein [K13993]
